Lactobacillus manihotivorans DSM 13343 = JCM 12514 (Tjmoutinho/Lactobacillus): Arginine and proline metabolism
Organism: Lacticaseibacillus manihotivorans DSM 13343 = JCM 12514
16 reactions and 18 genes.
The model file names no subsystems; reactions are grouped by the subsystem or pathway that their identifiers have in BiGG, VMH, KEGG or MetaCyc, so a group may be only a fragment of its pathway.

- H2O + NADP + gamma-glutamyl-gamma-butyraldehyde => NADPH + 2 H+ + gamma-Glutamyl-GABA in the cytosol. gamma-glutamyl-gamma aminobutyric acid dehydrogenase (EC 1.2.1.-), encoded by 1423769_._3_._peg_._3463 or 1423769_._3_._peg_._3464.
- 2-Oxoglutarate + N-Acetylornithine <=> L-Glutamate + 2-Acetamido-5-oxopentanoate in the cytosol. N2-Acetyl-L-ornithine:2-oxoglutarate aminotransferase (EC 2.6.1.11), encoded by 1423769_._3_._peg_._1481 or 1423769_._3_._peg_._1482.
- ATP + L-Glutamate <=> ADP + L-Glutamyl 5-phosphate in the cytosol. ATP:L-glutamate 5-phosphotransferase (EC 2.7.2.11), encoded by 1423769_._3_._peg_._2485.
- NADPH + H+ + L-Glutamyl 5-phosphate => NADP + Phosphate + L-Glutamate5-semialdehyde in the cytosol. L-glutamate-5-semialdehyde:NADP+ 5-oxidoreductase (phosphorylating) (EC 1.2.1.41), encoded by 1423769_._3_._peg_._2481 or 1423769_._3_._peg_._2482 or 1423769_._3_._peg_._2483.
- L-Glutamate5-semialdehyde => H2O + H+ + 1-Pyrroline-5-carboxylate in the cytosol. L-glutamate 5-semialdehyde dehydratase (spontaneous), no gene assigned.
- NADP + L-Proline <=> NADPH + 2 H+ + 1-Pyrroline-5-carboxylate in the cytosol. L-Proline:NADP+ 5-oxidoreductase (EC 1.5.1.2), encoded by 1423769_._3_._peg_._2368.
- NAD + L-Proline <=> NADH + 2 H+ + 1-Pyrroline-5-carboxylate in the cytosol. L-Proline:NAD+ 5-oxidoreductase (EC 1.5.1.2), encoded by 1423769_._3_._peg_._2368.
- Acetyl-CoA + L-Glutamate => CoA + H+ + N-Acetyl-L-glutamate in the cytosol. Acetyl-CoA:L-glutamate N-acetyltransferase (EC 2.3.1.1), encoded by 1423769_._3_._peg_._1477.
- L-Glutamate + N-Acetylornithine <=> Ornithine + N-Acetyl-L-glutamate in the cytosol. N2-Acetyl-L-ornithine:L-glutamate N-acetyltransferase (EC 2.3.1.35), encoded by 1423769_._3_._peg_._1477.
- Ornithine + H+ => CO2 + Putrescine in the cytosol. L-ornithine carboxy-lyase (putrescine-forming) (EC 4.1.1.17), encoded by 1423769_._3_._peg_._3467 or 1423769_._3_._peg_._3468.
- Ornithine + Carbamoylphosphate => Phosphate + H+ + Citrulline in the cytosol. Carbamoyl-phosphate:L-ornithine carbamoyltransferase (EC 2.1.3.3), encoded by 1423769_._3_._peg_._1483 or 1423769_._3_._peg_._1484.
- ATP + N-Acetyl-L-glutamate <=> ADP + n-acetylglutamyl-phosphate in the cytosol. ATP:N-acetyl-L-glutamate 5-phosphotransferase (EC 2.7.2.8), encoded by 1423769_._3_._peg_._1479 or 1423769_._3_._peg_._1479.
- NADPH + H+ + n-acetylglutamyl-phosphate => NADP + Phosphate + 2-Acetamido-5-oxopentanoate in the cytosol. N-acetyl-L-glutamate-5-semialdehyde:NADP+ 5-oxidoreductase (phosphrylating) (EC 1.2.1.38), encoded by 1423769_._3_._peg_._1476.
- Carbamoylphosphate + N-Acetylornithine => Phosphate + H+ + N-Acetyl-L-citrulline in the cytosol. carbamoyl-phosphate:N2-acetyl-L-ornithine carbamoyltransferase (EC 2.1.3.9), encoded by 1423769_._3_._peg_._891 or 1423769_._3_._peg_._892.
- H2O + NAD + 4-Aminobutanal => NADH + 2 H+ + GABA in the cytosol. 4-aminobutanal:NAD+ 1-oxidoreductase (EC 1.2.1.-, 1.2.1.19, 1.2.1.3), encoded by 1423769_._3_._peg_._3463 or 1423769_._3_._peg_._3464.
- H2O + NAD + gamma-glutamyl-gamma-butyraldehyde => NADH + 2 H+ + gamma-Glutamyl-GABA in the cytosol. rxn05126 (EC 1.2.1.-), encoded by 1423769_._3_._peg_._3463 or 1423769_._3_._peg_._3464.